One subsystem of KBase model GCF_000300295.4, a genome-scale metabolic model of Piscirickettsia salmonis LF-89 = ATCC VR-1361: 18 reactions and 17 genes.
The model file names no subsystems; reactions are grouped by the subsystem or pathway that their identifiers have in BiGG, VMH, KEGG or MetaCyc, so a group may be only a fragment of its pathway.

1. ATP:shikimate 3-phosphotransferase, EC 2.7.1.71
   ATP + Shikimate ⇌ ADP + H+ + 3-phosphoshikimate  (cytosol)
   Genes: PSLF89_RS33045 and PSLF89_RS27840
   KEGG R02412

2. Phosphoenolpyruvate:3-phosphoshikimate 5-O-(1-carboxyvinyl)-transferase, EC 2.5.1.19
   Phosphoenolpyruvate + 3-phosphoshikimate ⇌ Phosphate + 5-O--1-Carboxyvinyl-3-phosphoshikimate  (cytosol)
   Genes: PSLF89_RS27845
   KEGG R03460

3. 5-O-(1-Carboxyvinyl)-3-phosphoshikimate phosphate-lyase (chorismate-forming), EC 4.2.3.5
   5-O--1-Carboxyvinyl-3-phosphoshikimate → Phosphate + Chorismate  (cytosol)
   Genes: PSLF89_RS27835
   KEGG R01714

4. Chorismate pyruvate-lyase (amino-accepting), EC 4.1.3.27
   L-Glutamine + Chorismate → Pyruvate + L-Glutamate + H+ + Anthranilate  (cytosol)
   Genes: PSLF89_RS33265 and PSLF89_RS33270
   KEGG R00986

5. N-(5-Phospho-D-ribosyl)anthranilate:pyrophosphate phosphoribosyl-transferase, EC 2.4.2.18
   Anthranilate + PRPP → PPi + H+ + N-5-phosphoribosyl-anthranilate  (cytosol)
   Genes: PSLF89_RS33260
   KEGG R01073

6. N-(5-Phospho-beta-D-ribosyl)anthranilate ketol-isomerase, EC 5.3.1.24
   N-5-phosphoribosyl-anthranilate ⇌ 1-(2-carboxyphenylamino)-1-deoxyribulose 5-phosphate  (cytosol)
   Genes: PSLF89_RS33250
   KEGG R03509

7. 1-(2-Carboxyphenylamino)-1-deoxy-D-ribulose-5-phosphate carboxy-lyase(cyclizing), EC 4.1.1.48
   H+ + 1-(2-carboxyphenylamino)-1-deoxyribulose 5-phosphate → H2O + CO2 + Indoleglycerol phosphate  (cytosol)
   Genes: PSLF89_RS33255
   KEGG R03508

8. (1S,2R)-1-C-(indol-3-yl)glycerol 3-phosphate D-glyceraldehyde-3-phosphate-lyase, EC 4.1.2.8, 4.2.1.20
   Indoleglycerol phosphate ⇌ Glyceraldehyde3-phosphate + indol  (cytosol)
   Genes: PSLF89_RS33240 and PSLF89_RS33245
   KEGG R02340

9. L-serine hydro-lyase (adding indole; L-tryptophan-forming), EC 4.2.1.122, 4.2.1.20
   L-Serine + indol → H2O + L-Tryptophan  (cytosol)
   Genes: PSLF89_RS33240 and PSLF89_RS33245
   KEGG R00674

10. chorismate pyruvate-lyase (amino-accepting; anthranilate-forming), EC 4.1.3.27
   NH3 + Chorismate → H2O + Pyruvate + H+ + Anthranilate  (cytosol)
   Genes: PSLF89_RS33265 and PSLF89_RS33270
   KEGG R00985

11. Chorismate pyruvatemutase, EC 5.4.99.5
   Chorismate → Prephenate  (cytosol)
   KEGG R01715

12. L-arogenate:2-oxoglutarate aminotransferase, EC 2.6.1.57, 2.6.1.78
   Oxaloacetate + Pretyrosine ⇌ L-Aspartate + Prephenate  (cytosol)
   Genes: PSLF89_RS32710
   KEGG R01731

13. prephenate hydro-lyase (decarboxylating; phenylpyruvate-forming), EC 4.2.1.51, 4.2.1.91
   H+ + Prephenate → H2O + CO2 + Phenylpyruvate  (cytosol)
   KEGG R01373

14. Prephenate:NADP+ oxidoreductase(decarboxylating), EC 1.3.1.13
   NADP + Prephenate → NADPH + CO2 + p-hydroxyphenylpyruvate  (cytosol)
   KEGG R01730

15. Shikimate:NADP+ 3-oxidoreductase, EC 1.1.1.25, 1.1.1.282
   NADP + Shikimate ⇌ NADPH + H+ + 3-Dehydroshikimate  (cytosol)
   Genes: PSLF89_RS04805
   KEGG R02413

16. Phosphoenolpyruvate:D-erythrose-4-phosphate C-(1-carboxyvinyl)transferase (phosphate hydrolysing, 2-carboxy-2-oxoethyl-forming), EC 2.5.1.54, 4.1.2.15
   H2O + Phosphoenolpyruvate + D-Erythrose4-phosphate → Phosphate + DAHP  (cytosol)
   Genes: PSLF89_RS33235 and PSLF89_RS27855
   KEGG R01826

17. 2-Dehydro-3-deoxy-D-arabino-heptonate 7-phosphate phosphate-lyase (cyclyzing), EC 4.2.3.4
   DAHP → Phosphate + 5-Dehydroquinate  (cytosol)
   Genes: PSLF89_RS27830
   KEGG R03083

18. 3-Dehydroquinate hydro-lyase, EC 4.2.1.10
   5-Dehydroquinate → H2O + 3-Dehydroshikimate  (cytosol)
   Genes: PSLF89_RS15505
   KEGG R03084

Subsystem: Phenylalanine, tyrosine and tryptophan biosynthesis